1316412.3 (emmamglass/PATHGENN): genome-scale metabolic model of Streptococcus sp. HSISS3
File 1316412.3.sbml in the GitHub repository emmamglass/PATHGENN.

The model has 962 reactions, 1042 metabolites and 657 genes. Metabolites by compartment: cytosol 1003, extracellular 39.
The model file names no subsystems; reactions are grouped by the subsystem or pathway that their identifiers have in BiGG, VMH, KEGG or MetaCyc, so a group may be only a fragment of its pathway.

Subsystems (reactions, genes):
- Reactions with no subsystem: 93, 99
- Purine metabolism: 74, 72
- Pyrimidine metabolism: 65, 57
- Exchange and demand reactions: 46, 0
- Fatty acid biosynthesis: 36, 16
- Transport: 35, 0
- Glycolysis / Gluconeogenesis: 27, 40
- Cysteine and methionine metabolism: 26, 27
- Galactose metabolism: 21, 12
- Metabolism of xenobiotics by cytochrome P450: 21, 6
- Phenylalanine, tyrosine and tryptophan biosynthesis: 19, 33
- Nicotinate and nicotinamide metabolism: 18, 20
- Arginine and proline metabolism: 18, 22
- Valine, leucine and isoleucine biosynthesis: 17, 12
- Alanine, aspartate and glutamate metabolism: 16, 19
- Glycine, serine and threonine metabolism: 15, 22
- Phenylalanine metabolism: 14, 20
- Folate biosynthesis: 14, 10
- One carbon pool by folate: 14, 10
- Pantothenate and CoA biosynthesis: 13, 14
- Starch and sucrose metabolism: 13, 20
- Pentose phosphate pathway: 13, 16
- Valine, leucine and isoleucine degradation: 13, 7
- Fatty acid elongation: 13, 3
- Amino sugar and nucleotide sugar metabolism: 12, 14
- Lysine biosynthesis: 11, 14
- Ubiquinone and other terpenoid-quinone biosynthesis: 10, 8
- Terpenoid backbone biosynthesis: 10, 8
- Peptidoglycan biosynthesis: 9, 9
- Fructose and mannose metabolism: 9, 15
- Drug metabolism - other enzymes: 9, 13
- Glutathione metabolism: 9, 8
- Glycerophospholipid metabolism: 8, 7
- Vitamin B6 metabolism: 8, 6
- Porphyrin and chlorophyll metabolism: 7, 13
- Aminobenzoate degradation: 7, 9
- Pyruvate metabolism: 7, 15
- Fatty Acid Degradation: 7, 8
- Citrate cycle (TCA cycle): 7, 5
- Thiamine metabolism: 7, 3
- Selenocompound metabolism: 6, 18
- Tryptophan metabolism: 6, 7
- Benzoate degradation: 6, 9
- Glycerolipid metabolism: 6, 8
- Streptomycin biosynthesis: 6, 8
- Butanoate metabolism: 6, 4
- Glucosinolate biosynthesis: 6, 1
- Sphingolipid metabolism: 5, 5
- Methane metabolism: 5, 5
- Riboflavin metabolism: 4, 12
- Propanoate metabolism: 4, 7
- Nitrogen metabolism: 4, 5
- Drug metabolism - cytochrome P450: 4, 5
- Histidine metabolism: 4, 4
- D-Alanine metabolism: 3, 5
- Glyoxylate and dicarboxylate metabolism: 3, 5
- fatty acid beta-oxidation II (peroxisome): 3, 1
- Cyanoamino acid metabolism: 3, 2
- D-Glutamine and D-glutamate metabolism: 3, 4
- Taurine and hypotaurine metabolism: 3, 4
- Retinol metabolism: 3, 4
- Pentose and glucuronate interconversions: 3, 3
- Nitrotoluene degradation: 3, 1
- alpha-Linolenic acid metabolism: 3, 1
- Xylene degradation: 3, 3
- Inositol phosphate metabolism: 3, 2
- Biotin metabolism: 2, 3
- Aminoacyl-tRNA biosynthesis: 2, 3
- molybdenum cofactor biosynthesis: 2, 4
- beta-Alanine metabolism: 2, 2
- Phenylpropanoid biosynthesis: 2, 2
- Sulfur metabolism: 2, 3
- Naphthalene degradation: 2, 5
- Tyrosine metabolism: 2, 5
- Carbon fixation in photosynthetic organisms: 2, 2
- Arachidonic acid metabolism: 2, 1
- Geraniol degradation: 2, 1
- Butirosin and neomycin biosynthesis: 2, 2
- Styrene degradation: 2, 6
- Chlorocyclohexane and chlorobenzene degradation: 2, 4
- Lipoic acid metabolism: 2, 1
- enterobacterial common antigen biosynthesis: 1, 1
- Glycosphingolipid biosynthesis - ganglio series: 1, 1
- Biosynthesis of unsaturated fatty acids: 1, 3
- Carotenoid biosynthesis: 1, 2
- Limonene and pinene degradation: 1, 1
- Caprolactam degradation: 1, 1
- glycerol degradation V: 1, 5
- N-Glycan biosynthesis: 1, 4
- pyruvate fermentation to acetate and lactate I: 1, 4
- superpathway of cytosolic glycolysis (plants), pyruvate dehydrogenase and TCA cycle: 1, 1
- Chloroalkane and chloroalkene degradation: 1, 5
- Lipopolysaccharide biosynthesis: 1, 1
- Synthesis and degradation of ketone bodies: 1, 1
- unsaturated, even numbered fatty acid beta-oxidation: 1, 1
- Puromycin biosynthesis: 1, 1
- Biosynthesis of ansamycins: 1, 1
- D-Arginine and D-ornithine metabolism: 1, 1
- trehalose degradation I (low osmolarity): 1, 1
- lactose degradation II: 1, 1
- cyanate degradation: 1, 2
- superpathway of seleno-compound metabolism: 1, 1
- Phosphonate and phosphinate metabolism: 1, 1
- Ethylbenzene degradation: 1, 1
- Polyketide sugar unit biosynthesis: 1, 1
- Carbon fixation pathways in prokaryotes: 1, 1
- Steroid hormone biosynthesis: 1, 1
- Biosynthesis of siderophore group nonribosomal peptides: 1, 1
- L-lysine biosynthesis I: 1, 0
- poly(ribitol phosphate) wall teichoic acid biosynthesis I (B. subtilis): 1, 0
- iron reduction and absorption: 1, 0
- rubber biosynthesis: 1, 0
- Toluene degradation: 1, 0
- C4 photosynthetic carbon assimilation cycle, NAD-ME type: 1, 0

Biomass reaction Biomass Reaction: 0.4 Protein biosynthesis + 0.15 RNA transcription + 0.05 DNA replication + 0.05 Lipid + 0.2 Cell Wall polymer + 0.2 Cofactor Pool + 20 H2O + 20 ATP => Biomass + 20 ADP + 20 Phosphate